TBepi2754_SEED_model (joshamilton/Hamilton_acI_2017): Transport
Organism: an organism or community that the file does not name
62 reactions and 74 genes.
The model file names no subsystems; reactions are grouped by the subsystem or pathway that their identifiers have in BiGG, VMH, KEGG or MetaCyc, so a group may be only a fragment of its pathway.

- ATP [cytosol_0] + H2O [cytosol_0] + met-L-ala-L [extracellular_0] => H+ [cytosol_0] + Phosphate [cytosol_0] + ADP [cytosol_0] + met-L-ala-L [cytosol_0]. Dipeptide transport via ABC system (met-ala) (EC 3.A.1.5.-), encoded by TBepi2754_CDS_2717 or TBepi2754_CDS_2721.
- ATP [cytosol_0] + H2O [cytosol_0] + L-Valine [extracellular_0] => H+ [cytosol_0] + Phosphate [cytosol_0] + ADP [cytosol_0] + L-Valine [cytosol_0]. L-Valine-ABC transport (EC 3.6.3.22), encoded by (TBepi2754_CDS_2683 or TBepi2754_CDS_1669) or (TBepi2754_CDS_1671 or TBepi2754_CDS_1741 or TBepi2754_CDS_2687) or (TBepi2754_CDS_1740 or TBepi2754_CDS_1668 or TBepi2754_CDS_2682) or (TBepi2754_CDS_2686 or TBepi2754_CDS_2684 or TBepi2754_CDS_1670 or TBepi2754_CDS_1742).
- ATP [cytosol_0] + H2O [cytosol_0] + Ala-Leu [extracellular_0] => H+ [cytosol_0] + Phosphate [cytosol_0] + ADP [cytosol_0] + Ala-Leu [cytosol_0]. Dipeptide transport via ABC system (ala-leu) (EC 3.6.3.23, 3.A.1.5.-), encoded by TBepi2754_CDS_2717 or TBepi2754_CDS_2721.
- ATP [cytosol_0] + Gly-Cys [extracellular_0] + H2O [cytosol_0] => Gly-Cys [cytosol_0] + Phosphate [cytosol_0] + ADP [cytosol_0]. Gly-Cys ABC transporters (EC 3.A.1.5.-), encoded by TBepi2754_CDS_2717 or TBepi2754_CDS_2721.
- 2 H+ [extracellular_0] + NADP [cytosol_0] + NADH [cytosol_0] <=> 2 H+ [cytosol_0] + NAD [cytosol_0] + NADPH [cytosol_0]. NAD(P) transhydrogenase (EC 1.6.1.1), encoded by TBepi2754_CDS_1865 and (TBepi2754_CDS_2159 or TBepi2754_CDS_1866 or TBepi2754_CDS_1867).
- ATP [cytosol_0] + H2O [cytosol_0] + Vitamin B12 [extracellular_0] => H+ [cytosol_0] + Phosphate [cytosol_0] + Vitamin B12 [cytosol_0] + ADP [cytosol_0]. Vitamin ABC transport, encoded by unknown gene and TBepi2754_CDS_2672 and TBepi2754_CDS_2671.
- ATP [cytosol_0] + H2O [cytosol_0] + Phosphate [extracellular_0] <=> H+ [cytosol_0] + 2 Phosphate [cytosol_0] + ADP [cytosol_0]. Orthophosphate-ABC transport (EC 3.6.3.27, 3.A.1.7.-, 7.3.2.1), encoded by TBepi2754_CDS_1543 and TBepi2754_CDS_1541 and TBepi2754_CDS_1542 and TBepi2754_CDS_1544.
- 2 H+ [cytosol_0] + 0.5 O2 [cytosol_0] + Menaquinol 8 [cytosol_0] => 2 H+ [extracellular_0] + H2O [cytosol_0] + Menaquinone 8 [cytosol_0]. cytochrome oxidase bd (menaquinol-8: 2 protons), encoded by TBepi2754_CDS_471 or TBepi2754_CDS_2659 or TBepi2754_CDS_2658.
- ATP [cytosol_0] + H2O [cytosol_0] + Gly-Tyr [extracellular_0] => Phosphate [cytosol_0] + ADP [cytosol_0] + Gly-Tyr [cytosol_0]. Gly-Try ABC transporters (EC 3.A.1.5.-), encoded by TBepi2754_CDS_2717 or TBepi2754_CDS_2721.
- ATP [cytosol_0] + Sulfate [extracellular_0] + H2O [cytosol_0] => H+ [cytosol_0] + Sulfate [cytosol_0] + Phosphate [cytosol_0] + ADP [cytosol_0]. Sulfate-ABC transport (EC 3.6.3.25), encoded by unknown gene and TBepi2754_CDS_2611 and unknown genes.
- H+ [extracellular_0] + Sulfate [extracellular_0] <=> H+ [cytosol_0] + Sulfate [cytosol_0]. sulfate transport in via proton symport (EC 2.A.53.-.-), encoded by TBepi2754_CDS_2343.
- 4.5 H+ [cytosol_0] + Ubiquinone-8 [cytosol_0] + NADH [cytosol_0] <=> 3.5 H+ [extracellular_0] + Ubiquinol-8 [cytosol_0] + NAD [cytosol_0]. NADH dehydrogenase (ubiquinone-8 & 3.5 protons) (EC 1.6.5.3), encoded by TBepi2754_CDS_1642 and TBepi2754_CDS_1641 and TBepi2754_CDS_1643 and TBepi2754_CDS_1639 and TBepi2754_CDS_1648 and TBepi2754_CDS_1645 and TBepi2754_CDS_274 and TBepi2754_CDS_1644 and TBepi2754_CDS_1640 and TBepi2754_CDS_1647 and TBepi2754_CDS_1646 and TBepi2754_CDS_1650 and (TBepi2754_CDS_1556 or TBepi2754_CDS_1652) and TBepi2754_CDS_1649.
- ATP [cytosol_0] + H2O [cytosol_0] + Spermidine [extracellular_0] => H+ [cytosol_0] + Phosphate [cytosol_0] + Spermidine [cytosol_0] + ADP [cytosol_0]. Spermidine-ABC transport (EC 3.6.3.31), encoded by unknown gene and TBepi2754_CDS_2600 and TBepi2754_CDS_2601 and unknown genes and TBepi2754_CDS_2602.
- H+ [extracellular_0] + K+ [cytosol_0] <=> H+ [cytosol_0] + K+ [extracellular_0]. potassium transport out via proton antiport (EC 2.A.37.-.-), encoded by TBepi2754_CDS_2573 or TBepi2754_CDS_2572.
- ATP [cytosol_0] + H2O [cytosol_0] + Cys-Gly [extracellular_0] => H+ [cytosol_0] + Phosphate [cytosol_0] + ADP [cytosol_0] + Cys-Gly [cytosol_0]. Dipeptide transport via ABC system (cgly) (EC 3.6.3.23, 3.A.1.5.-), encoded by TBepi2754_CDS_2717 or TBepi2754_CDS_2721.
- ATP [cytosol_0] + H2O [cytosol_0] + ala-L-glu-L [extracellular_0] => H+ [cytosol_0] + Phosphate [cytosol_0] + ADP [cytosol_0] + ala-L-glu-L [cytosol_0]. Dipeptide transport via ABC system (ala-glu) (EC 3.A.1.5.-), encoded by TBepi2754_CDS_2717 or TBepi2754_CDS_2721.
- ATP [cytosol_0] + H2O [cytosol_0] + Butyro-betaine [extracellular_0] => H+ [cytosol_0] + Phosphate [cytosol_0] + Butyro-betaine [cytosol_0] + ADP [cytosol_0]. Butyro-betaine ABC transport, encoded by unknown gene and (TBepi2754_CDS_2312 or TBepi2754_CDS_1868) and (TBepi2754_CDS_2310 or TBepi2754_CDS_2311).
- gly-asp-L [extracellular_0] + ATP [cytosol_0] + H2O [cytosol_0] => H+ [cytosol_0] + gly-asp-L [cytosol_0] + Phosphate [cytosol_0] + ADP [cytosol_0]. Dipeptide transport via ABC system (gly-asp) (EC 3.6.3.23), encoded by TBepi2754_CDS_2717 or TBepi2754_CDS_2721.
- 2.5 H+ [cytosol_0] + Ubiquinol-8 [cytosol_0] + 0.5 O2 [cytosol_0] => 2.5 H+ [extracellular_0] + H2O [cytosol_0] + Ubiquinone-8 [cytosol_0]. cytochrome oxidase bo3 (ubiquinol-8: 2.5 protons), encoded by unknown genes and TBepi2754_CDS_2658 and TBepi2754_CDS_2659 and unknown genes and TBepi2754_CDS_471) or (unknown gene and TBepi2754_CDS_1852 and unknown genes.
- 6 H+ [cytosol_0] + 2 Cytochrome c2+ [cytosol_0] + 0.5 O2 [cytosol_0] <=> 4 H+ [extracellular_0] + H2O [cytosol_0] + 2 Cytochrome c3+ [cytosol_0]. cytochrome-c oxidase (H+/e- = 2) (EC 1.9.3.1), encoded by unknown gene and TBepi2754_CDS_2656 and (TBepi2754_CDS_2662 or TBepi2754_CDS_2527) and TBepi2754_CDS_2663.
- ATP [cytosol_0] + H2O [cytosol_0] + H2S2O3 [extracellular_0] => H+ [cytosol_0] + Phosphate [cytosol_0] + H2S2O3 [cytosol_0] + ADP [cytosol_0]. Thiosulfate-ABC transport (EC 3.6.3.25, 7.3.2.d), encoded by TBepi2754_CDS_2611.
- ATP [cytosol_0] + H2O [cytosol_0] + Ala-His [extracellular_0] => H+ [cytosol_0] + Phosphate [cytosol_0] + Ala-His [cytosol_0] + ADP [cytosol_0]. Dipeptide transport via ABC system (ala-his) (EC 3.6.3.23, 3.A.1.5.-), encoded by TBepi2754_CDS_2717 or TBepi2754_CDS_2721.
- ATP [cytosol_0] + Gly-Leu [extracellular_0] + H2O [cytosol_0] => Gly-Leu [cytosol_0] + Phosphate [cytosol_0] + ADP [cytosol_0]. Gly-Leu ABC transporters (EC 3.A.1.5.-), encoded by TBepi2754_CDS_2717 or TBepi2754_CDS_2721.
- ATP [cytosol_0] + H2O [cytosol_0] + ala-L-asp-L [extracellular_0] => H+ [cytosol_0] + Phosphate [cytosol_0] + ADP [cytosol_0] + ala-L-asp-L [cytosol_0]. Dipeptide transport via ABC system (ala-asp) (EC 3.6.3.23, 3.A.1.5.-), encoded by TBepi2754_CDS_2717 or TBepi2754_CDS_2721.
- ATP [cytosol_0] + H2O [cytosol_0] + Maltohexaose [extracellular_0] => H+ [cytosol_0] + Phosphate [cytosol_0] + Maltohexaose [cytosol_0] + ADP [cytosol_0]. maltohexaose transport via ABC system, encoded by TBepi2754_CDS_1615 or TBepi2754_CDS_1722 or TBepi2754_CDS_1721 or TBepi2754_CDS_1720.
- ATP [cytosol_0] + H2O [cytosol_0] + L-Proline [extracellular_0] => H+ [cytosol_0] + Phosphate [cytosol_0] + L-Proline [cytosol_0] + ADP [cytosol_0]. L-Proline-ABC transport (EC 3.6.3.22), encoded by TBepi2754_CDS_2725.
- ATP [cytosol_0] + H2O [cytosol_0] + Ala-Gln [extracellular_0] => H+ [cytosol_0] + Phosphate [cytosol_0] + ADP [cytosol_0] + Ala-Gln [cytosol_0]. Dipeptide transport via ABC system (ala-gln) (EC 3.6.3.23, 3.A.1.5.-), encoded by TBepi2754_CDS_2717 or TBepi2754_CDS_2721.
- ATP [cytosol_0] + H2O [cytosol_0] + L-Isoleucine [extracellular_0] => H+ [cytosol_0] + Phosphate [cytosol_0] + ADP [cytosol_0] + L-Isoleucine [cytosol_0]. L-Isoleucine-ABC transport (EC 3.6.3.22), encoded by (TBepi2754_CDS_2683 or TBepi2754_CDS_1669) or (TBepi2754_CDS_1671 or TBepi2754_CDS_1741 or TBepi2754_CDS_2687) or (TBepi2754_CDS_2686 or TBepi2754_CDS_2684 or TBepi2754_CDS_1670 or TBepi2754_CDS_1742) or (TBepi2754_CDS_1740 or TBepi2754_CDS_1668 or TBepi2754_CDS_2682).
- NH3 [extracellular_0] <=> NH3 [cytosol_0]. Ammonia transport via diffusion, encoded by TBepi2754_CDS_2498.
- ATP [cytosol_0] + BET [extracellular_0] + H2O [cytosol_0] => H+ [cytosol_0] + BET [cytosol_0] + Phosphate [cytosol_0] + ADP [cytosol_0]. Betaine-ABC transport (EC 3.A.1.12.-), encoded by TBepi2754_CDS_2725 or (unknown gene and (TBepi2754_CDS_2312 or TBepi2754_CDS_1868) and (TBepi2754_CDS_2310 or TBepi2754_CDS_2311)) or (TBepi2754_CDS_2312 or TBepi2754_CDS_1868).
- ATP [cytosol_0] + H2O [cytosol_0] + L-Leucine [extracellular_0] => H+ [cytosol_0] + Phosphate [cytosol_0] + ADP [cytosol_0] + L-Leucine [cytosol_0]. L-Leucine-ABC transport (EC 3.6.3.22), encoded by (TBepi2754_CDS_2683 or TBepi2754_CDS_1669) or (TBepi2754_CDS_1671 or TBepi2754_CDS_1741 or TBepi2754_CDS_2687) or (TBepi2754_CDS_2686 or TBepi2754_CDS_2684 or TBepi2754_CDS_1670 or TBepi2754_CDS_1742) or (TBepi2754_CDS_1740 or TBepi2754_CDS_1668 or TBepi2754_CDS_2682).
- HYXN [extracellular_0] + H+ [extracellular_0] <=> HYXN [cytosol_0] + H+ [cytosol_0]. Hypoxanthine ion-coupled transport, encoded by TBepi2754_CDS_2520.
- ATP [cytosol_0] + H2O [cytosol_0] + Fe2+ [extracellular_0] => H+ [cytosol_0] + Phosphate [cytosol_0] + Fe2+ [cytosol_0] + ADP [cytosol_0]. iron (II) transport via ABC system, encoded by unknown gene.
- Cl- [extracellular_0] <=> Cl- [cytosol_0]. chlorideion transport out via diffusion, encoded by unknown gene.
- ATP [cytosol_0] + H2O [cytosol_0] + BIOT [extracellular_0] => H+ [cytosol_0] + Phosphate [cytosol_0] + BIOT [cytosol_0] + ADP [cytosol_0]. Biotin ABC transporter, encoded by TBepi2754_CDS_2072.
- ATP [cytosol_0] + H2O [cytosol_0] + gly-glu-L [extracellular_0] => H+ [cytosol_0] + Phosphate [cytosol_0] + gly-glu-L [cytosol_0] + ADP [cytosol_0]. Dipeptide transport via ABC system (gly-glu), encoded by TBepi2754_CDS_2717 or TBepi2754_CDS_2721.
- H+ [extracellular_0] + Mn2+ [extracellular_0] => H+ [cytosol_0] + Mn2+ [cytosol_0]. manganese transport in via proton symport (EC 2.A.55.-.-), encoded by TBepi2754_CDS_1592.
- ATP [cytosol_0] + H2O [cytosol_0] + crotonobetaine [extracellular_0] => H+ [cytosol_0] + Phosphate [cytosol_0] + ADP [cytosol_0] + crotonobetaine [cytosol_0]. Crotono-betaine ABC transport, encoded by unknown gene and (TBepi2754_CDS_2312 or TBepi2754_CDS_1868) and (TBepi2754_CDS_2310 or TBepi2754_CDS_2311).
- ATP [cytosol_0] + H2O [cytosol_0] + Gly-Gln [extracellular_0] => H+ [cytosol_0] + Phosphate [cytosol_0] + ADP [cytosol_0] + Gly-Gln [cytosol_0]. Dipeptide transport via ABC system (gly-gln) (EC 3.6.3.23, 3.A.1.5.-), encoded by TBepi2754_CDS_2717 or TBepi2754_CDS_2721.
- gly-asn-L [extracellular_0] + ATP [cytosol_0] + H2O [cytosol_0] => H+ [cytosol_0] + gly-asn-L [cytosol_0] + Phosphate [cytosol_0] + ADP [cytosol_0]. Dipeptide transport via ABC system (gly-asn) (EC 3.A.1.5.-), encoded by TBepi2754_CDS_2717 or TBepi2754_CDS_2721.
- ATP [cytosol_0] + H2O [cytosol_0] + Amylotriose [extracellular_0] => H+ [cytosol_0] + Phosphate [cytosol_0] + ADP [cytosol_0] + Amylotriose [cytosol_0]. Maltotriose transport via ABC system (EC 3.6.3.18), encoded by TBepi2754_CDS_1721 and TBepi2754_CDS_1722 and TBepi2754_CDS_1615 and TBepi2754_CDS_1720.
- ARSENOBETAINE [extracellular_0] + ATP [cytosol_0] + H2O [cytosol_0] => H+ [cytosol_0] + ARSENOBETAINE [cytosol_0] + Phosphate [cytosol_0] + ADP [cytosol_0]. arsenobetaine transport in via ABC system, encoded by unknown gene and (TBepi2754_CDS_2312 or TBepi2754_CDS_1868) and (TBepi2754_CDS_2310 or TBepi2754_CDS_2311).
- Ni2+ [extracellular_0] + ATP [cytosol_0] + H2O [cytosol_0] => Ni2+ [cytosol_0] + H+ [cytosol_0] + Phosphate [cytosol_0] + ADP [cytosol_0]. Nickel-ABC transport (EC 3.6.3.24, 7.2.2.i), encoded by TBepi2754_CDS_2593.
- ATP [cytosol_0] + H2O [cytosol_0] + L-alanylglycine [extracellular_0] => H+ [cytosol_0] + Phosphate [cytosol_0] + L-alanylglycine [cytosol_0] + ADP [cytosol_0]. Dipeptide transport via ABC system (ala-gly) (EC 3.6.3.23, 3.A.1.5.-), encoded by TBepi2754_CDS_2717 or TBepi2754_CDS_2721.
- ATP [cytosol_0] + H2O [cytosol_0] + Cbl [extracellular_0] => H+ [cytosol_0] + Phosphate [cytosol_0] + Cbl [cytosol_0] + ADP [cytosol_0]. Cob(1)alamin transport via ABC system (EC 3.6.3.33), encoded by unknown genes and TBepi2754_CDS_2672 and TBepi2754_CDS_2671.
- H+ [cytosol_0] + Na+ [extracellular_0] <=> H+ [extracellular_0] + Na+ [cytosol_0]. Proton sodium antiport, encoded by TBepi2754_CDS_1984.
- ATP [cytosol_0] + Gly-Met [extracellular_0] + H2O [cytosol_0] => H+ [cytosol_0] + Gly-Met [cytosol_0] + Phosphate [cytosol_0] + ADP [cytosol_0]. Dipeptide transport via ABC system (gly-met) (EC 3.6.3.23, 3.A.1.5.-), encoded by TBepi2754_CDS_2717 or TBepi2754_CDS_2721.
- Uracil [extracellular_0] + H+ [extracellular_0] <=> Uracil [cytosol_0] + H+ [cytosol_0]. Uracil ion-coupled transport (EC 2.A.40.-.-), encoded by TBepi2754_CDS_2381.
- Xylose [extracellular_0] + ATP [cytosol_0] + H2O [cytosol_0] => Xylose [cytosol_0] + H+ [cytosol_0] + Phosphate [cytosol_0] + ADP [cytosol_0]. D-Xylose-ABC transport, encoded by TBepi2754_CDS_2145 and TBepi2754_CDS_2144 and TBepi2754_CDS_2146.
- ATP [cytosol_0] + Maltose [extracellular_0] + H2O [cytosol_0] => H+ [cytosol_0] + Maltose [cytosol_0] + Phosphate [cytosol_0] + ADP [cytosol_0]. Maltose-ABC transport (EC 3.6.3.18, 3.6.3.19, 3.A.1.1.-), encoded by TBepi2754_CDS_1615 or (TBepi2754_CDS_1721 and TBepi2754_CDS_1722 and TBepi2754_CDS_1720).
- Gly-Phe [extracellular_0] + ATP [cytosol_0] + H2O [cytosol_0] => Gly-Phe [cytosol_0] + Phosphate [cytosol_0] + ADP [cytosol_0]. Gly-Phe ABC transporters (EC 3.A.1.5.-), encoded by TBepi2754_CDS_2717 or TBepi2754_CDS_2721.
- ATP [cytosol_0] + H2O [cytosol_0] + Thiamin [extracellular_0] => H+ [cytosol_0] + Phosphate [cytosol_0] + ADP [cytosol_0] + Thiamin [cytosol_0]. Thiamin-ABC transport (EC 7.6.2.p), encoded by unknown genes and TBepi2754_CDS_1561.
- Urea [extracellular_0] <=> Urea [cytosol_0]. Urea transport via facilitate diffusion, encoded by unknown gene.
- Putrescine [extracellular_0] + ATP [cytosol_0] + H2O [cytosol_0] => H+ [cytosol_0] + Putrescine [cytosol_0] + Phosphate [cytosol_0] + ADP [cytosol_0]. Putrescine-ABC transport (EC 3.6.3.31), encoded by unknown gene and TBepi2754_CDS_2600 and TBepi2754_CDS_2601 and unknown genes and TBepi2754_CDS_2602.
- ATP [cytosol_0] + H2O [cytosol_0] + Vitamin B12r [extracellular_0] => H+ [cytosol_0] + Phosphate [cytosol_0] + Vitamin B12r [cytosol_0] + ADP [cytosol_0]. Cobalamin uptake in via ABC transport (EC 3.6.3.33), encoded by unknown gene and TBepi2754_CDS_2672 and TBepi2754_CDS_2671.
- ATP [cytosol_0] + H2O [cytosol_0] + ala-L-Thr-L [extracellular_0] => H+ [cytosol_0] + Phosphate [cytosol_0] + ala-L-Thr-L [cytosol_0] + ADP [cytosol_0]. Dipeptide transport via ABC system (ala-thr) (EC 3.A.1.5.-), encoded by TBepi2754_CDS_2717 or TBepi2754_CDS_2721.
- ATP [cytosol_0] + gly-pro-L [extracellular_0] + H2O [cytosol_0] => H+ [cytosol_0] + gly-pro-L [cytosol_0] + Phosphate [cytosol_0] + ADP [cytosol_0]. Dipeptide transport via ABC system (gly-pro-L) (EC 3.A.1.5.-), encoded by TBepi2754_CDS_2717 or TBepi2754_CDS_2721.
- ATP [cytosol_0] + H2O [cytosol_0] + Mg [extracellular_0] => H+ [cytosol_0] + Phosphate [cytosol_0] + ADP [cytosol_0] + Mg [cytosol_0]. magnesium transport via ABC system (EC 3.6.3.2, 7.2.2.m), encoded by unknown gene.
- fe3 [extracellular_0] + ATP [cytosol_0] + H2O [cytosol_0] => fe3 [cytosol_0] + H+ [cytosol_0] + Phosphate [cytosol_0] + ADP [cytosol_0]. Fe3+-ABC transport (EC 3.6.3.30, 7.2.2.e), encoded by unknown gene.
- H2O [cytosol_0] => H2O [extracellular_0]. H2Ot5, encoded by unknown gene.
- CO2 [extracellular_0] <=> CO2 [cytosol_0]. CO2 transport via diffusion, encoded by unknown gene.
- O2 [extracellular_0] <=> O2 [cytosol_0]. O2 transport via diffusion, encoded by unknown gene.

Genes: TBepi2754_CDS_2717, TBepi2754_CDS_2721, TBepi2754_CDS_2683, TBepi2754_CDS_1669, TBepi2754_CDS_1671, TBepi2754_CDS_1741, TBepi2754_CDS_2687, TBepi2754_CDS_1740, TBepi2754_CDS_1668, TBepi2754_CDS_2682, TBepi2754_CDS_2686, TBepi2754_CDS_2684, TBepi2754_CDS_1670, TBepi2754_CDS_1742, TBepi2754_CDS_1865, TBepi2754_CDS_2159, TBepi2754_CDS_1866, TBepi2754_CDS_1867, TBepi2754_CDS_2672, TBepi2754_CDS_2671, TBepi2754_CDS_1543, TBepi2754_CDS_1541, TBepi2754_CDS_1542, TBepi2754_CDS_1544, TBepi2754_CDS_471, TBepi2754_CDS_2659, TBepi2754_CDS_2658, TBepi2754_CDS_2611, TBepi2754_CDS_1642, TBepi2754_CDS_1641, TBepi2754_CDS_1643, TBepi2754_CDS_1639, TBepi2754_CDS_1648, TBepi2754_CDS_1645, TBepi2754_CDS_274, TBepi2754_CDS_1644, TBepi2754_CDS_1640, TBepi2754_CDS_1647, TBepi2754_CDS_1646, TBepi2754_CDS_1650, TBepi2754_CDS_1556, TBepi2754_CDS_1652, TBepi2754_CDS_1649, TBepi2754_CDS_2600, TBepi2754_CDS_2601, TBepi2754_CDS_2602, TBepi2754_CDS_2573, TBepi2754_CDS_2572, TBepi2754_CDS_2312, TBepi2754_CDS_1868, TBepi2754_CDS_2310, TBepi2754_CDS_2311, TBepi2754_CDS_1852, TBepi2754_CDS_2656, TBepi2754_CDS_2662, TBepi2754_CDS_2527, TBepi2754_CDS_2663, TBepi2754_CDS_1615, TBepi2754_CDS_1722, TBepi2754_CDS_1721, TBepi2754_CDS_1720, TBepi2754_CDS_2725, TBepi2754_CDS_2498, TBepi2754_CDS_2520, TBepi2754_CDS_2072, TBepi2754_CDS_1592, TBepi2754_CDS_2593, TBepi2754_CDS_2343, TBepi2754_CDS_1984, TBepi2754_CDS_2381, TBepi2754_CDS_2145, TBepi2754_CDS_2144, TBepi2754_CDS_2146, TBepi2754_CDS_1561